# Pantothenate and CoA biosynthesis - Paraburkholderia sp. DD10
KEGG pathway padd00770
Organism: Paraburkholderia sp. DD10 (Prokaryotes > Bacteria > Betaproteobacteria > Paraburkholderia)
Derived from the reference map by orthology, which does not show that the pathway is active here.
Only part of this genome's gene assignments is listed here.
Class: Metabolism > Metabolism of cofactors and vitamins

## Reactions
Pantetheine 4'-phosphate <=> Dephospho-CoA. ATP + Pantetheine 4'-phosphate <=> Diphosphate + Dephospho-CoA (R03035, EC 2.7.7.3). Catalysed by pantetheine-phosphate adenylyltransferase: coaD (ACOCG7_32435).
L-Aspartate => beta-Alanine. L-Aspartate <=> beta-Alanine + CO2 (R00489, EC 4.1.1.11). Catalysed by aspartate 1-decarboxylase: panD (ACOCG7_16130).
(R)-Pantoate + beta-Alanine => Pantothenate. ATP + (R)-Pantoate + beta-Alanine <=> AMP + Diphosphate + Pantothenate (R02473, EC 6.3.2.1). Catalysed by pantoate--beta-alanine ligase: panC (ACOCG7_16135).
Pyruvate => (S)-2-Acetolactate. (S)-2-Acetolactate + CO2 <=> 2 Pyruvate (R00226, EC 2.2.1.6). Catalysed by acetolactate synthase I/III small subunit: ilvN (ACOCG7_17210).
5,6-Dihydrouracil <=> Uracil. 5,6-Dihydrouracil + NAD+ <=> Uracil + NADH + H+ (R00977, EC 1.3.1.1). Catalysed by dihydropyrimidine dehydrogenase (NAD+) subunit PreA: preA (ACOCG7_24645).
